AGORA2 Escherichia coli KTE213: Phenylalanine metabolism
Organism: Escherichia coli KTE213
32 reactions and 39 genes.

1. 3-hydroxycinnamate hydroxylase, EC 1.14.13.-
   3-hydroxycinnamic acid + H+ + NADH + O2 => 2,3-dihydroxicinnamic acid + H2O + NAD+  (cytosol)
   Genes: A171_RS01060

2. 2,3-dihydroxycinnamate 1,2-dioxygenase, EC 1.13.11.16
   2,3-dihydroxicinnamic acid + O2 => H+ + 2-hydroxy-6-ketononatrienedioate  (cytosol)
   Genes: A171_RS01055

3. 2-hydroxy-6-ketononotrienedioate hydrolase, EC 3.7.1.14
   H2O + 2-hydroxy-6-ketononatrienedioate => Fumarate + H+ + 2-Oxopent-4-enoate  (cytosol)
   Genes: A171_RS01050

4. 2-oxopent-4-enoate hydratase, EC 4.2.1.80
   H2O + 2-Oxopent-4-enoate => 4-Hydroxy-2-oxopentanoate  (cytosol)
   Genes: WP_000160742.1 or A171_RS01045

5. 4-hydroxy-2-oxopentanoate aldolase, EC 4.1.3.39
   4-Hydroxy-2-oxopentanoate => Acetaldehyde + Pyruvate  (cytosol)
   Genes: (WP_001013507.1 or A171_RS01035) or (A171_RS01035 or WP_001013507.1)

6. 3-(3-hydroxy-phenyl)propionate hydroxylase, EC 1.14.13.-
   3-(3-hydroxy-phenyl)propionate + H+ + NADH + O2 => 3-(2,3-Dihydroxyphenyl)propanoate + H2O + NAD+  (cytosol)
   Genes: A171_RS01060

7. 2,3-dihydroxypheylpropionate 1,2-dioxygenase, EC 1.13.11.16
   3-(2,3-Dihydroxyphenyl)propanoate + O2 => H+ + 2-Hydroxy-6-oxonona-2,4-diene-1,9-dioate  (cytosol)
   Genes: A171_RS01055

8. 2-hydroxy-6-ketonona-2,4-dienedioic acid hydrolase, EC 3.7.1.-
   H2O + 2-Hydroxy-6-oxonona-2,4-diene-1,9-dioate => H+ + 2-Oxopent-4-enoate + Succinate  (cytosol)
   Genes: A171_RS01050

9. Cinnamate dioxygenase, EC 1.14.12.19, 1.14.12.-
   trans-Cinnamate + H+ + NADH + O2 => cis-3-(3-carboxyethenyl)-3,5-cyclohexadiene-1,2-diol + NAD+  (cytosol)
   Genes: A171_RS12595 or A171_RS12590

10. 2,3-dihydroxycinnamate dehydrogenase, EC 1.3.1.87
   cis-3-(3-carboxyethenyl)-3,5-cyclohexadiene-1,2-diol + NAD+ => 2,3-dihydroxicinnamic acid + H+ + NADH  (cytosol)
   Genes: A171_RS12580

11. 3-deoxy-D-arabino-heptulosonate 7-phosphate synthetase, EC 4.1.2.15
   D-Erythrose 4-phosphate + H2O + Phosphoenolpyruvate => 2-Dehydro-3-deoxy-D-arabino-heptonate 7-phosphate + phosphate  (cytosol)
   Genes: unknown gene and (A171_RS17485 or A171_RS22420 or A171_RS12295) and unknown gene

12. 3-dehydroquinate synthase, EC 4.2.3.4
   2-Dehydro-3-deoxy-D-arabino-heptonate 7-phosphate => 3-Dehydroquinate + phosphate  (cytosol)
   Genes: WP_000439850.1 or A171_RS08445

13. 3-dehydroquinate dehydratase, irreversible, EC 4.2.1.10
   3-Dehydroquinate => 3-Dehydroshikimate + H2O  (cytosol)
   Genes: A171_RS17540

14. shikimate dehydrogenase, EC 1.1.1.25
   3-Dehydroshikimate + H+ + NADPH <=> NADP+ + Shikimate  (cytosol)
   Genes: A171_RS08885 or A171_RS17545 or WP_000451230.1 or WP_000383491.1

15. shikimate:NAD+ 3-oxidoreductase
   NAD+ + Shikimate <=> 3-Dehydroshikimate + H+ + NADH  (cytosol)
   Genes: WP_000383491.1

16. shikimate kinase, EC 2.7.1.71
   ATP + Shikimate => ADP + H+ + Shikimate 5-phosphate  (cytosol)
   Genes: 1181759.3.3162_1.peg

17. 3-phosphoshikimate 1-carboxyvinyltransferase, EC 2.5.1.19
   Phosphoenolpyruvate + Shikimate 5-phosphate <=> 5-O-(1-Carboxyvinyl)-3-phosphoshikimate + phosphate  (cytosol)
   Genes: 1181759.3.471_6.peg

18. chorismate synthase, EC 4.2.3.5
   5-O-(1-Carboxyvinyl)-3-phosphoshikimate => chorismate + phosphate  (cytosol)
   Genes: 1181759.3.1984.peg

19. chorismate mutase, EC 5.4.99.5
   chorismate => Prephenate  (cytosol)
   Genes: 1181759.3.2344_10_13.peg or 1181759.3.2345_10_23.peg or 1181759.3.4837_10.peg

20. L-arogenate aminotransferase
   L-Arogenate + 2-Oxoglutarate <=> L-glutamate + Prephenate  (cytosol)
   Genes: A171_RS09840 or WP_001309772.1

21. Phenylalanine Transaminase, EC 2.6.1.1, 2.6.1.42, 2.6.1.5, 2.6.1.57, 2.6.1.58, 2.6.1.9
   2-Oxoglutarate + L-phenylalanine <=> L-glutamate + keto-phenylpyruvate  (cytosol)
   Genes: 1181759.3.1018_21.peg or 1181759.3.1632_20.peg or 1181759.3.2457_21.peg or 1181759.3.3922_16.peg or 1181759.3.4243_21.peg or 1181759.3.491_21.peg or 1181759.3.594_21.peg

22. L-arogenate:2-oxoglutarate aminotransferase, EC 2.6.1.57
   L-Arogenate + Oxaloacetate <=> L-aspartate + Prephenate  (cytosol)
   Genes: 1181759.3.1018_21.peg or 1181759.3.1632_20.peg or 1181759.3.2457_21.peg or 1181759.3.3922_16.peg or 1181759.3.4243_21.peg or 1181759.3.491_21.peg or 1181759.3.594_21.peg

23. prephenate dehydratase, EC 4.2.1.51
   H+ + Prephenate => CO2 + H2O + keto-phenylpyruvate  (cytosol)
   Genes: 1181759.3.2344_10_13.peg

24. L-quinate:NADP+ 3-oxidoreductase
   NADP+ + Quinate <=> 3-Dehydroquinate + H+ + NADPH  (cytosol)
   Genes: WP_000383491.1

25. Quinate:NAD+ 5-oxidoreductase
   NAD+ + Quinate <=> 3-Dehydroquinate + H+ + NADH  (cytosol)
   Genes: WP_000383491.1

26. Melilotate 3-monooxygenase, EC 1.14.13.4
   H+ + Melilotate + NADH + O2 => 3-(2,3-Dihydroxyphenyl)propanoate + H2O + NAD+  (cytosol)
   Genes: A171_RS01060

27. Phenylacetate Coenzyme A Ligase, EC 6.2.1.30
   ATP + CoA + phenylacetate => AMP + phenylacetyl-CoA(4-) + Diphosphate  (cytosol)

28. predicted multicomponent oxygenase/reductase subunit for phenylacetic acid degradation, EC 1.14.13.149
   H2O + O2 + phenylacetyl-CoA(4-) => cis-dihydrodiol derivative of phenylacetyl-CoA  (cytosol)

29. Beta-ketoadipyl-CoA thiolase, EC 2.3.1.16
   CoA + cis-dihydrodiol derivative of phenylacetyl-CoA + H2O => Acetyl-CoA + 3-hydroxyadipyl-CoA  (cytosol)

30. L-Phenylalanine Carboxy-Lyase, EC 4.1.1.28, 4.1.1.53
   H+ + L-phenylalanine => CO2 + 2-phenylethanamine  (cytosol)
   Genes: WP_001005578.1 or A171_RS05230

31. Phenylpropanoate Dioxygenase, EC 1.14.12.19
   H+ + NADH + O2 + Phenylpropanoate => cis-3-(3-carboxyethyl)-3,5-cyclohexadiene-1,2-diol + NAD+  (cytosol)
   Genes: A171_RS12595 or A171_RS12590 or (A171_RS12575 and A171_RS12585)

32. 2,3-dihydroxyphenylpropionate dehydrogenase, EC 1.3.1.87
   cis-3-(3-carboxyethyl)-3,5-cyclohexadiene-1,2-diol + NAD+ => 3-(2,3-Dihydroxyphenyl)propanoate + H+ + NADH  (cytosol)
   Genes: A171_RS12580

Genes: A171_RS01060, 1181759.3.2344_10_13.peg, 1181759.3.2345_10_23.peg, 1181759.3.4837_10.peg, 1181759.3.1984.peg, A171_RS12595, A171_RS12590, A171_RS17485, A171_RS22420, A171_RS12295, A171_RS12580, A171_RS01055, WP_000439850.1, A171_RS08445, A171_RS17540, A171_RS01050, WP_001013507.1, A171_RS01035, A171_RS09840, WP_001309772.1, 1181759.3.1018_21.peg, 1181759.3.1632_20.peg, 1181759.3.2457_21.peg, 1181759.3.3922_16.peg, 1181759.3.4243_21.peg, 1181759.3.491_21.peg, 1181759.3.594_21.peg, WP_000160742.1, A171_RS01045, WP_001005578.1, A171_RS05230, A171_RS12575, A171_RS12585, 1181759.3.471_6.peg, WP_000383491.1, A171_RS08885, A171_RS17545, WP_000451230.1, 1181759.3.3162_1.peg